One subsystem of AGORA2 Staphylococcus aureus subsp aureus A017934 97, a genome-scale metabolic model of Staphylococcus aureus subsp aureus A017934 97, version 2.01: 17 reactions and 17 genes.

reaction | equation | compartment | EC | gene rule | PMID
ATP phosphoribosyltransferase | ATP + 5-Phospho-alpha-D-ribose 1-diphosphate → Diphosphate + 1-(5-Phosphoribosyl)-ATP | cytosol | 2.4.2.17 | 585147.3.2313_1.peg or 585147.3.2314_2.peg | -
phosphoribosyl-ATP pyrophosphatase | H2O + 1-(5-Phosphoribosyl)-ATP → H+ + Diphosphate + 1-(5-Phosphoribosyl)-AMP | cytosol | 3.6.1.31 | 585147.3.2306_5_4.peg | -
phosphoribosyl-AMP cyclohydrolase | H2O + 1-(5-Phosphoribosyl)-AMP → 1-(5-Phosphoribosyl)-5-[(5-phosphoribosylamino)methylideneamino]imidazole-4-carboxamide | cytosol | 3.5.4.19 | 585147.3.2306_5_4.peg | -
1-(5-phosphoribosyl)-5-[(5-phosphoribosylamino)methylideneamino)imidazole-4-carboxamide isomerase | 1-(5-Phosphoribosyl)-5-[(5-phosphoribosylamino)methylideneamino]imidazole-4-carboxamide ⇌ 5-[(5-phospho-1-deoxyribulos-1-ylamino)methylideneamino]-1-(5-phosphoribosyl)imidazole-4-carboxamide | cytosol | 5.3.1.16 | 585147.3.2308_6.peg | -
Imidazole-glycerol-3-phosphate synthase | L-glutamine + 5-[(5-phospho-1-deoxyribulos-1-ylamino)methylideneamino]-1-(5-phosphoribosyl)imidazole-4-carboxamide → 5-Amino-1-(5-Phospho-D-ribosyl)imidazole-4-carboxamide + D-erythro-1-(Imidazol-4-yl)glycerol 3-phosphate + L-glutamate + H+ | cytosol | 2.4.2.- | 585147.3.2309_7.peg | -
imidazoleglycerol-phosphate dehydratase | D-erythro-1-(Imidazol-4-yl)glycerol 3-phosphate → H2O + 3-(Imidazol-4-yl)-2-oxopropyl phosphate | cytosol | 4.2.1.19 | 585147.3.2310_8.peg | -
Histidinol-phosphate aminotransferase (EC 2.6.1.9) | 2-Oxoglutarate + L-Histidinol phosphate ⇌ L-glutamate + 3-(Imidazol-4-yl)-2-oxopropyl phosphate | cytosol | 2.6.1.9 | SHAG_RS06980 and SHAG_RS16430 | -
histidinol-phosphatase | H2O + L-Histidinol phosphate → L-Histidinol + phosphate | cytosol | 3.1.3.15 | - | -
histidinol dehydrogenase | H2O + L-Histidinol + 2 NAD+ → 3 H+ + L-histidine + 2 NADH | cytosol | 1.1.1.23 | 585147.3.2312_15.peg | -
Histidase | L-histidine → Ammonium + Urocanate | cytosol | 4.3.1.3 | SHAG_RS16655 | -
Urocanase | H2O + Urocanate → 4-Imidazolone-5-propanoate | cytosol | 4.2.1.49 | SHAG_RS14775 | -
Imidazolonepropionase | 4-Imidazolone-5-propanoate + H2O → N-Formimidoyl-L-glutamate + H+ | cytosol | 3.5.2.7 | SHAG_RS14770 | -
formimidoylglutamase | N-Formimidoyl-L-glutamate + H2O + H+ → Formamide + L-glutamate | cytosol | 3.5.3.8 | SHAG_RS14790 | -
L-histidinol:NAD+ oxidoreductase | L-Histidinol + NAD+ ⇌ H+ + L-Histidinal + NADH | cytosol | - | SHAG_RS16435 | -
L-histidinal:NAD+ oxidoreductase | H2O + L-Histidinal + NAD+ → 2 H+ + L-histidine + NADH | cytosol | - | SHAG_RS16435 | -
Imidazole Acetaldeyde Dehydrogenase | H2O + imidazole-4-acetaldehyde + NAD+ → 2 H+ + imidazol-4-ylacetate + NADH | cytosol | 1.2.1.3 | SHAG_RS13745 or SHAG_RS12685 | -
iad[c] amidohydrolase | H2O + Indole-3-acetamide → indole-3-acetate + Ammonium | cytosol | 3.5.1.4 | SHAG_RS13285 | -

Genes: 585147.3.2313_1.peg, 585147.3.2314_2.peg, SHAG_RS14790, SHAG_RS16655, 585147.3.2312_15.peg, SHAG_RS16435, SHAG_RS06980, SHAG_RS16430, 585147.3.2309_7.peg, 585147.3.2310_8.peg, SHAG_RS13745, SHAG_RS12685, SHAG_RS13285, SHAG_RS14770, 585147.3.2306_5_4.peg, 585147.3.2308_6.peg, SHAG_RS14775

Subsystem: Histidine metabolism